One subsystem of AGORA2 Streptococcus pneumoniae GA41317, a genome-scale metabolic model of Streptococcus pneumoniae GA41317, version 2.01: 3 reactions and 2 genes.

1. Dimethylallyltranstransferase, EC 2.5.1.1
   Dimethylallyl diphosphate + Isopentenyl diphosphate => Geranyl diphosphate + Diphosphate  (cytosol)
   Genes: unknown genes and SPAR69_RS09005 and unknown gene

2. Geranyltranstransferase, EC 2.5.1.10
   Geranyl diphosphate + Isopentenyl diphosphate => Farnesyl diphosphate + Diphosphate  (cytosol)
   Genes: unknown genes and SPAR69_RS09005

3. Farnesyltranstransferase (Trans, Trans, Cis-Geranylgeranyl Diphosphate-Generating), EC 2.5.1.-
   Farnesyl diphosphate + Isopentenyl diphosphate => Diphosphate + trans,trans,cis-Geranylgeranyl diphosphate  (cytosol)
   Genes: SPAR69_RS04820

Genes: SPAR69_RS09005, SPAR69_RS04820

Subsystem: Cholesterol metabolism